KBase model GCF_000699505.1: Peptidoglycan biosynthesis
Organism: Rhodoluna lacicola
7 reactions and 5 genes.
The model file names no subsystems; reactions are grouped by the subsystem or pathway that their identifiers have in BiGG, VMH, KEGG or MetaCyc, so a group may be only a fragment of its pathway.

reaction | equation | compartment | EC | gene rule | PMID
Undecaprenyl-diphosphate phosphohydrolase | H2O + Bactoprenyl diphosphate → Phosphate + 2 H+ + Undecaprenylphosphate | cytosol | 3.6.1.27 | RHOLA_RS04060 | -
UDPMurAc(oyl-L-Ala-D-gamma-Glu-L-Lys-D-Ala-D-Ala):undecaprenyl-phosphate phospho-N-acetylmuramoyl-pentapeptide-transferase | Undecaprenylphosphate + UDPMurAc(oyl-L-Ala-D-gamma-Glu-L-Lys-D-Ala-D-Ala) ⇌ UMP + MurAc(oyl-L-Ala-D-gamma-Glu-L-Lys-D-Ala-D-Ala)-diphospho- undecaprenol | cytosol | 2.7.8.13 | RHOLA_RS04290 | -
UDP-N-acetylmuramoyl-L-alanyl-gamma-D-glutamyl-meso-2,6-diaminopimeloyl-D-alanyl-D-alanine:undecaprenyl-phosphate phospho-N-acetylmuramoyl-pentapeptide-transferase | Undecaprenylphosphate + UDP-N-acetylmuramoyl-L-alanyl-D-glutamyl-6-carboxy-L-lysyl-D-alanyl- D-alanine ⇌ UMP + Undecaprenyl-diphospho-N-acetylmuramoyl-L-alanyl-D-glutamyl-meso-2-6-diaminopimeloyl-D-alanyl-D-alanine | cytosol | 2.7.8.13 | RHOLA_RS04290 | -
UDP-N-acetyl-D-glucosamine:undecaprenyl-diphospho-N-acetylmuramoyl-L-alanyl-gamma-D-glutamyl-meso-2,6-diaminopimeloyl-D-alanyl-D-alanine 4-beta-N-acetylglucosaminlytransferase | UDP-N-acetylglucosamine + Undecaprenyl-diphospho-N-acetylmuramoyl-L-alanyl-D-glutamyl-meso-2-6-diaminopimeloyl-D-alanyl-D-alanine ⇌ UDP + Undecaprenyl-diphospho-N-acetylmuramoyl--N-acetylglucosamine-L-ala-D-glu-meso-2-6-diaminopimeloyl-D-ala-D-ala | cytosol | 2.4.1.227 | RHOLA_RS04275 | -
Undecaprenyl-diphospho-N-acetylmuramoyl-(N-acetylglucosamine)- | ATP + NH3 + Undecaprenyl-diphospho-N-acetylmuramoyl--N-acetylglucosamine-L-ala-D-glu-meso-2-6-diaminopimeloyl-D-ala-D-ala → ADP + Phosphate + H+ + Undecaprenyl-diphospho-N-acetylmuramoyl-(N-acetylglucosamine)-L-alanyl-D-glutaminyl-meso-2,6-diaminopimeloyl-D-alanyl-D-alanine | cytosol | 6.3.1.2 | RHOLA_RS03320 and RHOLA_RS03310 | -
UDP-N-acetyl-D-glucosamine:N-acetyl-alpha-D-muramyl(oyl-L-Ala-gamma-D-Glu-L-Lys-D-Ala-D-Ala)-diphosphoundecaprenol 4-beta-N-acetylglucosaminlytransferase | UDP-N-acetylglucosamine + MurAc(oyl-L-Ala-D-gamma-Glu-L-Lys-D-Ala-D-Ala)-diphospho- undecaprenol ⇌ UDP + Undecaprenyl-diphospho-N-acetylmuramoyl-(N-acetylglucosamine)-L-alanyl-gamma-D-glutamyl-L-lysyl-D-alanyl-D-alanine | cytosol | 2.4.1.227 | RHOLA_RS04275 | -
Undecaprenyl-diphospho-N-acetylmuramoyl-(N-acetylglucosamine)-L-alanyl-gamma-D-glutamyl-L-lysyl-D-alanyl-D-alanine:ammonia ligase (ADP-forming) | ATP + NH3 + Undecaprenyl-diphospho-N-acetylmuramoyl-(N-acetylglucosamine)-L-alanyl-gamma-D-glutamyl-L-lysyl-D-alanyl-D-alanine → ADP + Phosphate + H+ + Undecaprenyl-diphospho-N-acetylmuramoyl-(N-acetylglucosamine)-L-alanyl-D-isoglutaminyl-L-lysyl-D-alanyl-D-alanine | cytosol | 6.3.5.- | RHOLA_RS03320 and RHOLA_RS03310 | -

Genes: RHOLA_RS04275, RHOLA_RS04290, RHOLA_RS03320, RHOLA_RS03310, RHOLA_RS04060